NAD and NADP cofactor biosynthesis global in Streptomyces coelicolor A3(2)
Subsystem of Streptomyces_coelicolor_A3(2)_SEED_model (yw595/SEED), a genome-scale metabolic model of Streptomyces coelicolor A3(2). It holds 12 reactions and 15 genes.

reaction | equation | compartment | EC | gene rule | PMID
rxn00775: ADPribose ribophosphohydrolase | H2O + ADPribose → AMP + ribose-5-phosphate | cytosol | 3.6.1.13 | peg.1742 | -
rxn00938: Nicotinamide amidohydrolase | H2O + Nicotinamide → NH3 + Niacin | cytosol | 3.5.1.19, 3.5.1.4 | (peg.2880) or (peg.4419) | -
rxn01265: Nicotinate D-ribonucleotide:pyrophosphate phosphoribosyltransferase | PPi + Nicotinate ribonucleotide ⇌ H+ + PRPP + Niacin | cytosol | 2.4.2.11 | (peg.151) or (peg.2879) | -
rxn02402: Nicotinate-nucleotide:pyrophosphate phosphoribosyltransferase | 2 H+ + PRPP + Quinolinate → CO2 + PPi + Nicotinate ribonucleotide | cytosol | 2.4.2.19 | peg.3341 | -
rxn02155: ATP:nicotinamide-nucleotide adenylyltransferase | ATP + Nicotinate ribonucleotide ⇌ PPi + Deamido-NAD | cytosol | 2.7.7.18 | peg.2544 | -
rxn00138: Deamino-NAD+:ammonia ligase (AMP-forming) | ATP + NH3 + Deamido-NAD → NAD + PPi + AMP | cytosol | 6.3.1.5, 6.3.5.1 | (peg.2203) or (peg.479) | -
rxn00190: Deamido-NAD+:L-glutamine amido-ligase (AMP-forming) | H2O + ATP + L-Glutamine + Deamido-NAD → NAD + PPi + AMP + L-Glutamate | cytosol | 6.3.5.1 | peg.2203 | -
rxn01930: 3-Hydroxy-L-kynurenine hydrolase | H2O + 3-Hydroxy-L-kynurenine → L-Alanine + H+ + 3-Hydroxyanthranilate | cytosol | 3.7.1.3 | peg.3602 | -
rxn00338: L-aspartate oxidase | O2 + L-Aspartate → H2O2 + H+ + Iminoaspartate | cytosol | 1.4.3.16 | peg.3342 | -
rxn02988: quinolinate synthase | Glycerone-phosphate + Iminoaspartate → 2 H2O + Phosphate + H+ + Quinolinate | cytosol | 2.5.1.72 | peg.2128 | -
rxn00077: ATP:NAD+ 2'-phosphotransferase | ATP + NAD ⇌ NADP + ADP | cytosol | 2.7.1.23 | (peg.1748) or (peg.384) | -
rxn00478: L-tryptophan:oxygen 2,3-oxidoreductase (decyclizing) | O2 + L-Tryptophan → N-Formylkynurenine | cytosol | 1.13.11.11 | peg.3603 | -